Lreu_ra_me (Lactobacillus_reuteri_MM41A_GEM): Calvin-Benson-Bassham cycle
Organism: Limosilactobacillus reuteri
5 reactions and 7 genes.

1. fructose-bisphosphate aldolase;fructose-1,6-bisphosphate aldolase;D-fructose-1,6-bisphosphate D-glyceraldehyde-3-phosphate-lyase (glycerone-phosphate-forming);fructose bisphosphate aldolase;D-fructose 1,6-bisphosphate aldolase (F16ALDOLASE-RXN)
   beta-D-fructose 1,6-bisphosphate <=> glycerone phosphate + D-glyceraldehyde 3-phosphate  (unknownCompartment1)
   Genes: MBLCLPDI_00256

2. triose phosphate isomerase;D-glyceraldehyde-3-phosphate aldose-ketose-isomerase;triosephosphate isomerase;triose-phosphate isomerase (TRIOSEPISOMERIZATION-RXN)
   D-glyceraldehyde 3-phosphate <=> glycerone phosphate  (unknownCompartment1)
   Genes: MBLCLPDI_00185 or MBLCLPDI_00255 or MBLCLPDI_00428

3. ribose-5-phosphate isomerase;ribose-5-phosphate isomerase A;ribose 5-phosphate isomerase (RIB5PISOM-RXN)
   ribose-5-phosphate <=> D-ribulose 5-phosphate  (unknownCompartment1)
   Genes: MBLCLPDI_00325

4. ribulose-phosphate 3-epimerase;ribulose phosphate 3-epimerase;pentose-5-phosphate 3-epimerase (RIBULP3EPIM-RXN)
   D-ribulose 5-phosphate <=> D-xylulose 5-phosphate  (unknownCompartment1)
   Genes: MBLCLPDI_01299

5. phosphoglycerate kinase;3-phosphoglycerate kinase (PHOSGLYPHOS-RXN)
   ATP + 3-phospho-D-glycerate <=> ADP + 3-phospho-D-glyceroyl-phosphate  (unknownCompartment1)
   Genes: MBLCLPDI_00427

Genes: MBLCLPDI_00256, MBLCLPDI_01299, MBLCLPDI_00325, MBLCLPDI_00185, MBLCLPDI_00255, MBLCLPDI_00428, MBLCLPDI_00427